One subsystem of 817.86 (emmamglass/PATHGENN), a genome-scale metabolic model of Bacteroides fragilis: 12 reactions and 14 genes.
The model file names no subsystems; reactions are grouped by the subsystem or pathway that their identifiers have in BiGG, VMH, KEGG or MetaCyc, so a group may be only a fragment of its pathway.
Gene identifiers with a prefix, such as bfr:BF2262, appear to be sequence matches in KEGG and can belong to other species.

1. D-xylose aldose-ketose-isomerase, EC 5.3.1.5
   alpha-D-Xylose ⇌ D-Lyxulose  (cytosol)
   Genes: bfr:BF2262

2. Xylulokinase, EC 2.7.1.17
   D-Lyxulose + ATP ⇌ D-Xylulose5-phosphate + ADP + H+  (cytosol)
   Genes: bfg:BF638R_2366

3. L-ribulose-5-phosphate 4-epimerase, EC 5.1.3.4
   L-ribulose-5-phosphate ⇌ D-Xylulose5-phosphate  (cytosol)
   Genes: myr:MYRA21_3191

4. D-glucuronate aldose-ketose-isomerase, EC 5.3.1.12
   beta-D-Glucuronic acid ⇌ D-Fructuronate  (cytosol)
   Genes: bfr:BF2293

5. D-Galacturonate aldose-ketose-isomerase, EC 5.3.1.12
   galacturonate ⇌ D-Tagaturonate  (cytosol)
   Genes: bfr:BF2293

6. D-mannonate hydro-lyase, EC 4.2.1.8
   D-Mannonate → 2-keto-3-deoxygluconate + H2O  (cytosol)
   Genes: bfr:BF0177

7. 2-Dehydro-3-deoxy-D-gluconate:NAD+ 5-oxidoreductase, EC 1.1.1.125, 1.1.1.127
   NAD + 2-keto-3-deoxygluconate ⇌ 2,5-Diketo-3-deoxy-D-gluconate + NADH + H+  (cytosol)
   Genes: ais:BUW96_14860 or cate:C2869_03890 or hsw:Hsw_3937 or pmuc:ING2E5A_0403

8. 5-Dehydro-4-deoxy-D-glucuronate ketol-isomerase, EC 5.3.1.17
   5-Dehydro-4-deoxy-D-glucuronate ⇌ 2,5-Diketo-3-deoxy-D-gluconate  (cytosol)
   Genes: bfs:BF9343_0081

9. Atp:L-Xylulose 1-Phosphotransferase, EC 2.7.1.5
   L-Lyxulose + ATP ⇌ L-Xylulose 1-phosphate + ADP + H+  (cytosol)
   Genes: bfs:BF9343_0212

10. 2,5-dioxopentanoate:NADP+ 5-oxidoreductase, EC 1.2.1.26, 1.2.1.3
   2,5-Dioxopentanoate + H2O + NADP ⇌ NADPH + 2-Oxoglutarate + 2 H+  (cytosol)
   Genes: sld:T261_0279

11. L-Arabinose aldose-ketose-isomerase, EC 5.3.1.4
   alpha-L-Arabinose ⇌ L-Ribulose  (cytosol)
   Genes: ibu:IB211_03163c

12. GALU, EC 2.7.7.9
   UTP + Glucose-1-phosphate ⇌ PPi + UDP-glucose  (cytosol)
   Genes: dao:Desac_2149

Genes: bfg:BF638R_2366, bfr:BF2262, bfr:BF2293, bfr:BF0177, ais:BUW96_14860, cate:C2869_03890, hsw:Hsw_3937, pmuc:ING2E5A_0403, bfs:BF9343_0081, bfs:BF9343_0212, sld:T261_0279, ibu:IB211_03163c, myr:MYRA21_3191, dao:Desac_2149

Subsystem: Pentose and glucuronate interconversions